bin56.mdl (vicru93/Community-scale-metabolic-modelling-in-AD): Fatty acid biosynthesis
Organism: an organism or community that the file does not name
36 reactions and 33 genes.
The model file names no subsystems; reactions are grouped by the subsystem or pathway that their identifiers have in BiGG, VMH, KEGG or MetaCyc, so a group may be only a fragment of its pathway.

1. (3R)-3-Hydroxybutanoyl-[acyl-carrier-protein] hydro-lyase (rxn05334_c0), EC 2.3.1.85, 4.2.1.59, 4.2.1.61, 4.2.1.58, 2.3.1.86
   (R)-3-Hydroxyoctanoyl-[acyl-carrier protein] <=> H2O + (2E)-Octenoyl-[acp]  (cytosol)
   Genes: bin56.fa_assembly.RAST.CDS.157 and bin56.fa_assembly.RAST.CDS.157_mRNA

2. Octanoyl-[acyl-carrier protein]:malonyl-CoA C-acyltransferase(decarboxylating, oxoacyl- and enoyl-reducing) (rxn05325_c0), EC 2.3.1.86, 1.3.1.9
   NADH + H+ + (2E)-Octenoyl-[acp] => NAD + Octanoyl-ACP  (cytosol)
   Genes: bin56.fa_assembly.RAST.CDS.2149

3. Octanoyl-[acyl-carrier protein]:malonyl-[acyl-carrier-protein] C-acyltransferase (decarboxylating) (rxn05343_c0), EC 2.3.1.41, 2.3.1.180, 2.3.1.85, 2.3.1.179, 2.3.1.86
   Octanoyl-ACP + Malonyl-acyl-carrierprotein- => CO2 + 3-oxodecanoyl-acp + ACP  (cytosol)
   Genes: (bin56.fa_assembly.RAST.CDS.2151_mRNA and bin56.fa_assembly.RAST.CDS.2151) or (bin56.fa_assembly.RAST.CDS.159 and bin56.fa_assembly.RAST.CDS.159_mRNA and bin56.fa_assembly.RAST.CDS.2146 and bin56.fa_assembly.RAST.CDS.2146_mRNA)

4. (3R)-3-Hydroxydecanoyl-[acyl-carrier-protein]:NADP+ oxidoreductase (rxn05338_c0), EC 1.1.1.100, 2.3.1.86, 2.3.1.85
   NADP + (R)-3-Hydroxydecanoyl-[acyl-carrier protein] <=> NADPH + H+ + 3-oxodecanoyl-acp  (cytosol)
   Genes: bin56.fa_assembly.RAST.CDS.2147

5. [Acyl-carrier-protein] acetyltransferase (rxn05458_c0)
   CoA + H+ + hexadecanoyl-acp <=> Palmitoyl-CoA + ACP  (cytosol)
   Genes: bin56.fa_assembly.RAST.CDS.2148_mRNA and bin56.fa_assembly.RAST.CDS.2148

6. Malonyl-CoA:[acyl-carrier-protein] S-malonyltransferase (rxn05465_c0), EC 2.3.1.86, 2.3.1.39, 2.3.1.85
   H+ + Malonyl-CoA + ACP <=> CoA + Malonyl-acyl-carrierprotein-  (cytosol)
   Genes: bin56.fa_assembly.RAST.CDS.2148_mRNA and bin56.fa_assembly.RAST.CDS.442_mRNA and bin56.fa_assembly.RAST.CDS.2150_mRNA and bin56.fa_assembly.RAST.CDS.2150 and bin56.fa_assembly.RAST.CDS.2148 and bin56.fa_assembly.RAST.CDS.442

7. butyryl-[acyl-carrier protein]:malonyl-[acyl-carrier-protein] C-acyltransferase (decarboxylating) (rxn05346_c0), EC 2.3.1.41, 2.3.1.180, 2.3.1.85, 2.3.1.179, 2.3.1.86
   Butyryl-ACP + Malonyl-acyl-carrierprotein- => CO2 + 3-Oxohexanoyl-[acp] + ACP  (cytosol)
   Genes: (bin56.fa_assembly.RAST.CDS.2151_mRNA and bin56.fa_assembly.RAST.CDS.2151) or (bin56.fa_assembly.RAST.CDS.159 and bin56.fa_assembly.RAST.CDS.159_mRNA and bin56.fa_assembly.RAST.CDS.2146 and bin56.fa_assembly.RAST.CDS.2146_mRNA)

8. (3R)-3-Hydroxyhexanoyl-[acyl-carrier-protein]:NADP+ oxidoreductase (rxn05337_c0), EC 1.1.1.100, 2.3.1.86, 2.3.1.85
   NADP + D-3-Hydroxyhexanoyl-[acp] <=> NADPH + 3-Oxohexanoyl-[acp]  (cytosol)
   Genes: bin56.fa_assembly.RAST.CDS.2147

9. acetyl-CoA:[acyl-carrier-protein] S-acetyltransferase (rxn05349_c0), EC 2.3.1.180, 2.3.1.85, 2.3.1.179, 2.3.1.86, 2.3.1.38
   Acetyl-CoA + ACP <=> CoA + Acetyl-ACP  (cytosol)
   Genes: bin56.fa_assembly.RAST.CDS.442_mRNA and bin56.fa_assembly.RAST.CDS.2150 and bin56.fa_assembly.RAST.CDS.2150_mRNA and bin56.fa_assembly.RAST.CDS.442

10. Acyl-[acyl-carrier-protein]:malonyl-[acyl-carrier-protein] C-acyltransferase (decarboxylating) (rxn05347_c0), EC 2.3.1.41, 2.3.1.180, 2.3.1.85, 2.3.1.179, 2.3.1.86
   Malonyl-acyl-carrierprotein- + Acetyl-ACP => CO2 + Acetoacetyl-ACP + ACP  (cytosol)
   Genes: (bin56.fa_assembly.RAST.CDS.2151_mRNA and bin56.fa_assembly.RAST.CDS.2151) or (bin56.fa_assembly.RAST.CDS.159 and bin56.fa_assembly.RAST.CDS.159_mRNA and bin56.fa_assembly.RAST.CDS.2146 and bin56.fa_assembly.RAST.CDS.2146_mRNA)

11. (3R)-3-Hydroxybutanoyl-[acyl-carrier protein]:NADP+ oxidoreductase (rxn05339_c0), EC 1.1.1.100, 2.3.1.86, 2.3.1.85
   NADP + (R)-3-Hydroxybutanoyl-[acyl-carrier protein] <=> NADPH + Acetoacetyl-ACP  (cytosol)
   Genes: bin56.fa_assembly.RAST.CDS.2147

12. hexanoyl-[acyl-carrier protein]:malonyl-[acyl-carrier-protein] C-acyltransferase (decarboxylating) (rxn05350_c0), EC 2.3.1.41, 2.3.1.180, 2.3.1.85, 2.3.1.179, 2.3.1.86
   H+ + Hexanoyl-ACP + Malonyl-acyl-carrierprotein- => CO2 + 3-oxooctanoyl-acp + ACP  (cytosol)
   Genes: (bin56.fa_assembly.RAST.CDS.2151_mRNA and bin56.fa_assembly.RAST.CDS.2151) or (bin56.fa_assembly.RAST.CDS.159 and bin56.fa_assembly.RAST.CDS.159_mRNA and bin56.fa_assembly.RAST.CDS.2146 and bin56.fa_assembly.RAST.CDS.2146_mRNA)

13. (3R)-3-Hydroxyoctanoyl-[acyl-carrier-protein]:NADP+ oxidoreductase (rxn05341_c0), EC 1.1.1.100, 2.3.1.86, 2.3.1.85
   NADP + (R)-3-Hydroxyoctanoyl-[acyl-carrier protein] <=> NADPH + H+ + 3-oxooctanoyl-acp  (cytosol)
   Genes: bin56.fa_assembly.RAST.CDS.2147

14. FabH (rxn08766_c0), EC 2.3.1.180
   Acetyl-CoA + Malonyl-acyl-carrierprotein- => CoA + CO2 + Acetoacetyl-ACP  (cytosol)
   Genes: bin56.fa_assembly.RAST.CDS.2151

15. Decanoyl-[acyl-carrier protein]:malonyl-[acyl-carrier-protein] C-acyltransferase (decarboxylating) (rxn05348_c0), EC 2.3.1.41, 2.3.1.180, 2.3.1.85, 2.3.1.179, 2.3.1.86
   Decanoyl-ACP + Malonyl-acyl-carrierprotein- => CO2 + 3-oxododecanoyl-acp + ACP  (cytosol)
   Genes: (bin56.fa_assembly.RAST.CDS.2151_mRNA and bin56.fa_assembly.RAST.CDS.2151) or (bin56.fa_assembly.RAST.CDS.159 and bin56.fa_assembly.RAST.CDS.159_mRNA and bin56.fa_assembly.RAST.CDS.2146 and bin56.fa_assembly.RAST.CDS.2146_mRNA)

16. (3R)-3-Hydroxydodecanoyl-[acyl-carrier-protein]:NADP+ oxidoreductase (rxn05340_c0), EC 1.1.1.100, 2.3.1.86, 2.3.1.85
   NADP + D-3-Hydroxydodecanoyl-[acp] <=> NADPH + 3-oxododecanoyl-acp  (cytosol)
   Genes: bin56.fa_assembly.RAST.CDS.2147

17. dodecanoyl-[acyl-carrier-protein]:malonyl-[acyl-carrier-protein] C-acyltransferase (decarboxylating) (rxn05345_c0), EC 2.3.1.41, 2.3.1.180, 2.3.1.85, 2.3.1.179, 2.3.1.86
   Dodecanoyl-ACP + Malonyl-acyl-carrierprotein- => CO2 + 3-oxotetradecanoyl-acp + ACP  (cytosol)
   Genes: (bin56.fa_assembly.RAST.CDS.2151_mRNA and bin56.fa_assembly.RAST.CDS.2151) or (bin56.fa_assembly.RAST.CDS.159 and bin56.fa_assembly.RAST.CDS.159_mRNA and bin56.fa_assembly.RAST.CDS.2146 and bin56.fa_assembly.RAST.CDS.2146_mRNA)

18. (3R)-3-Hydroxytetradecanoyl-[acyl-carrier-protein]:NADP+ oxidoreductase (rxn05342_c0), EC 1.1.1.100, 2.3.1.86, 2.3.1.85
   NADP + HMA <=> NADPH + 3-oxotetradecanoyl-acp  (cytosol)
   Genes: bin56.fa_assembly.RAST.CDS.2147

19. Tetradecanoyl-[acyl-carrier protein]:malonyl-[acyl-carrier-protein] C-acyltransferase (decarboxylating) (rxn05344_c0), EC 2.3.1.41, 2.3.1.180, 2.3.1.85, 2.3.1.179, 2.3.1.86
   Myristoyl-ACP + Malonyl-acyl-carrierprotein- => CO2 + 3-oxohexadecanoyl-acp + ACP  (cytosol)
   Genes: (bin56.fa_assembly.RAST.CDS.2151_mRNA and bin56.fa_assembly.RAST.CDS.2151) or (bin56.fa_assembly.RAST.CDS.159 and bin56.fa_assembly.RAST.CDS.159_mRNA and bin56.fa_assembly.RAST.CDS.2146 and bin56.fa_assembly.RAST.CDS.2146_mRNA)

20. (3R)-3-Hydroxypalmitoyl-[acyl-carrier-protein]:NADP+ oxidoreductase (rxn05336_c0), EC 1.1.1.100, 2.3.1.86, 2.3.1.85
   NADP + R-3-hydroxypalmitoyl-acyl-carrierprotein- <=> NADPH + 3-oxohexadecanoyl-acp  (cytosol)
   Genes: bin56.fa_assembly.RAST.CDS.2147

21. biotin-carboxyl-carrier-protein:carbon-dioxide ligase (ADP-forming) (rxn06672_c0), EC 6.3.4.14
   ATP + H2CO3 + Holo-[carboxylase] => ADP + Phosphate + H+ + Carboxybiotin-carboxyl-carrier protein  (cytosol)
   Genes: bin56.fa_assembly.RAST.CDS.158_mRNA and bin56.fa_assembly.RAST.CDS.156_mRNA and bin56.fa_assembly.RAST.CDS.2717 and bin56.fa_assembly.RAST.CDS.156 and bin56.fa_assembly.RAST.CDS.158

22. (3R)-3-Hydroxybutanoyl-[acyl-carrier-protein] hydro-lyase (rxn05329_c0), EC 4.2.1.58
   (R)-3-Hydroxybutanoyl-[acyl-carrier protein] <=> H2O + But-2-enoyl-[acyl-carrier protein]  (cytosol)
   Genes: bin56.fa_assembly.RAST.CDS.157 and bin56.fa_assembly.RAST.CDS.157_mRNA

23. Butyryl-[acyl-carrier protein]:malonyl-CoA C-acyltransferase(decarboxylating, oxoacyl- and enoyl-reducing) (rxn05322_c0), EC 2.3.1.86, 1.3.1.9
   NADH + 2 H+ + But-2-enoyl-[acyl-carrier protein] => NAD + Butyryl-ACP  (cytosol)
   Genes: bin56.fa_assembly.RAST.CDS.2149

24. (3R)-3-Hydroxypalmitoyl-[acyl-carrier-protein] hydro-lyase (rxn05335_c0), EC 2.3.1.86, 4.2.1.61, 2.3.1.85, 4.2.1.59
   HMA <=> H2O + (2E)-Tetradecenoyl-[acp]  (cytosol)
   Genes: bin56.fa_assembly.RAST.CDS.157 and bin56.fa_assembly.RAST.CDS.157_mRNA

25. Tetradecanoyl-[acyl-carrier protein]:malonyl-CoA C-acyltransferase(decarboxylating, oxoacyl- and enoyl-reducing) (rxn05323_c0), EC 2.3.1.86, 1.3.1.9
   NADH + 2 H+ + (2E)-Tetradecenoyl-[acp] => NAD + Myristoyl-ACP  (cytosol)
   Genes: bin56.fa_assembly.RAST.CDS.2149

26. fatty-acid--CoA ligase (hexadecenoate), peroxisomal (rxn09450_c0)
   ATP + CoA + hexadecenoate => PPi + AMP + Hexadecenoyl-CoA  (cytosol)
   Genes: bin56.fa_assembly.RAST.CDS.977_mRNA and bin56.fa_assembly.RAST.CDS.348_mRNA and bin56.fa_assembly.RAST.CDS.720 and bin56.fa_assembly.RAST.CDS.336_mRNA and bin56.fa_assembly.RAST.CDS.348 and bin56.fa_assembly.RAST.CDS.336 and bin56.fa_assembly.RAST.CDS.720_mRNA and bin56.fa_assembly.RAST.CDS.977

27. (3R)-3-Hydroxybutanoyl-[acyl-carrier-protein] hydro-lyase (rxn05330_c0), EC 2.3.1.86, 2.3.1.85, 4.2.1.58, 4.2.1.59
   D-3-Hydroxyhexanoyl-[acp] <=> H2O + (2E)-Hexenoyl-[acp]  (cytosol)
   Genes: bin56.fa_assembly.RAST.CDS.157 and bin56.fa_assembly.RAST.CDS.157_mRNA

28. Hexanoyl-[acyl-carrier protein]:malonyl-CoA C-acyltransferase(decarboxylating, oxoacyl- and enoyl-reducing) (rxn05326_c0), EC 2.3.1.86, 1.3.1.9
   NADH + H+ + (2E)-Hexenoyl-[acp] => NAD + Hexanoyl-ACP  (cytosol)
   Genes: bin56.fa_assembly.RAST.CDS.2149

29. Palmitate:CoA ligase (AMP-forming) (rxn00947_c0), EC 6.2.1.3
   ATP + CoA + Palmitate => PPi + AMP + H+ + Palmitoyl-CoA  (cytosol)
   Genes: bin56.fa_assembly.RAST.CDS.977_mRNA and bin56.fa_assembly.RAST.CDS.348_mRNA and bin56.fa_assembly.RAST.CDS.720 and bin56.fa_assembly.RAST.CDS.336_mRNA and bin56.fa_assembly.RAST.CDS.348 and bin56.fa_assembly.RAST.CDS.336 and bin56.fa_assembly.RAST.CDS.720_mRNA and bin56.fa_assembly.RAST.CDS.977

30. (3R)-3-Hydroxybutanoyl-[acyl-carrier-protein] hydro-lyase (rxn05331_c0), EC 2.3.1.85, 4.2.1.60, 4.2.1.59, 4.2.1.61, 4.2.1.58, 2.3.1.86
   D-3-Hydroxydodecanoyl-[acp] <=> H2O + (2E)-Dodecenoyl-[acp]  (cytosol)
   Genes: bin56.fa_assembly.RAST.CDS.157 and bin56.fa_assembly.RAST.CDS.157_mRNA

31. Dodecanoyl-[acyl-carrier protein]:malonyl-CoA C-acyltransferase(decarboxylating, oxoacyl- and enoyl-reducing) (rxn05324_c0), EC 2.3.1.86, 1.3.1.9
   NADH + 2 H+ + (2E)-Dodecenoyl-[acp] => NAD + Dodecanoyl-ACP  (cytosol)
   Genes: bin56.fa_assembly.RAST.CDS.2149

32. Acetyl-CoA:carbon-dioxide ligase (ADP-forming) (rxn00533_c0), EC 6.4.1.2
   ATP + Acetyl-CoA + H2CO3 => ADP + Phosphate + H+ + Malonyl-CoA  (cytosol)
   Genes: (bin56.fa_assembly.RAST.CDS.1334 and bin56.fa_assembly.RAST.CDS.481) or (bin56.fa_assembly.RAST.CDS.155 and bin56.fa_assembly.RAST.CDS.1334 and bin56.fa_assembly.RAST.CDS.155_mRNA and bin56.fa_assembly.RAST.CDS.481)

33. (3R)-3-Hydroxypalmitoyl-[acyl-carrier-protein] hydro-lyase (rxn05332_c0), EC 2.3.1.86, 4.2.1.61, 2.3.1.85
   R-3-hydroxypalmitoyl-acyl-carrierprotein- <=> H2O + (2E)-Hexadecenoyl-[acp]  (cytosol)
   Genes: bin56.fa_assembly.RAST.CDS.157 and bin56.fa_assembly.RAST.CDS.157_mRNA

34. Hexadecanoyl-[acyl-carrier protein]:malonyl-CoA C-acyltransferase(decarboxylating, oxoacyl- and enoyl-reducing) (rxn05328_c0), EC 2.3.1.86, 1.3.1.9
   NADH + H+ + (2E)-Hexadecenoyl-[acp] => NAD + hexadecanoyl-acp  (cytosol)
   Genes: bin56.fa_assembly.RAST.CDS.2149

35. (3R)-3-Hydroxybutanoyl-[acyl-carrier-protein] hydro-lyase (rxn05333_c0), EC 2.3.1.85, 4.2.1.60, 4.2.1.61, 4.2.1.58, 2.3.1.86
   (R)-3-Hydroxydecanoyl-[acyl-carrier protein] <=> H2O + H+ + (2E)-Decenoyl-[acp]  (cytosol)
   Genes: bin56.fa_assembly.RAST.CDS.157 and bin56.fa_assembly.RAST.CDS.157_mRNA

36. Decanoyl-[acyl-carrier protein]:malonyl-CoA C-acyltransferase(decarboxylating, oxoacyl- and enoyl-reducing) (rxn05327_c0), EC 2.3.1.86, 1.3.1.9
   NADH + 2 H+ + (2E)-Decenoyl-[acp] => NAD + Decanoyl-ACP  (cytosol)
   Genes: bin56.fa_assembly.RAST.CDS.2149

Genes: bin56.fa_assembly.RAST.CDS.157, bin56.fa_assembly.RAST.CDS.157_mRNA, bin56.fa_assembly.RAST.CDS.2151_mRNA, bin56.fa_assembly.RAST.CDS.2151, bin56.fa_assembly.RAST.CDS.159, bin56.fa_assembly.RAST.CDS.159_mRNA, bin56.fa_assembly.RAST.CDS.2146, bin56.fa_assembly.RAST.CDS.2146_mRNA, bin56.fa_assembly.RAST.CDS.158_mRNA, bin56.fa_assembly.RAST.CDS.156_mRNA, bin56.fa_assembly.RAST.CDS.2717, bin56.fa_assembly.RAST.CDS.156, bin56.fa_assembly.RAST.CDS.158, bin56.fa_assembly.RAST.CDS.2149, bin56.fa_assembly.RAST.CDS.2148_mRNA, bin56.fa_assembly.RAST.CDS.2148, bin56.fa_assembly.RAST.CDS.2147, bin56.fa_assembly.RAST.CDS.442_mRNA, bin56.fa_assembly.RAST.CDS.2150_mRNA, bin56.fa_assembly.RAST.CDS.2150, bin56.fa_assembly.RAST.CDS.442, bin56.fa_assembly.RAST.CDS.977_mRNA, bin56.fa_assembly.RAST.CDS.348_mRNA, bin56.fa_assembly.RAST.CDS.720, bin56.fa_assembly.RAST.CDS.336_mRNA, bin56.fa_assembly.RAST.CDS.348, bin56.fa_assembly.RAST.CDS.336, bin56.fa_assembly.RAST.CDS.720_mRNA, bin56.fa_assembly.RAST.CDS.977, bin56.fa_assembly.RAST.CDS.1334, bin56.fa_assembly.RAST.CDS.481, bin56.fa_assembly.RAST.CDS.155, bin56.fa_assembly.RAST.CDS.155_mRNA